Phenylalanine, tyrosine and tryptophan biosynthesis in Saccharomyces cerevisiae S288C
Subsystem of The Consensus Genome-Scale Metabolic Model of Yeast (hongzhonglu/digital_cell_course), a genome-scale metabolic model of Saccharomyces cerevisiae S288C. It holds 18 reactions and 13 genes.

1. 2-deoxy-D-arabino-heptulosonate 7-phosphate synthetase, EC 2.5.1.54
   D-erythrose 4-phosphate + H2O + phosphoenolpyruvate -> 7-phospho-2-dehydro-3-deoxy-D-arabino-heptonic acid + phosphate  (mitochondrion)
   Genes: ARO3 [YDR035W] or ARO4 [YBR249C]

2. 3-deoxy-D-arabino-heptulosonate 7-phosphate synthetase, EC 2.5.1.54
   D-erythrose 4-phosphate + H2O + phosphoenolpyruvate -> 7-phospho-2-dehydro-3-deoxy-D-arabino-heptonic acid + phosphate  (cytoplasm)
   Genes: ARO4 [YBR249C] or ARO3 [YDR035W]
   Evidence: PMID 2880280

3. 3-dehydroquinate synthase, EC 1.1.1.25, 2.5.1.19, 2.7.1.71, 4.2.1.10, 4.2.3.4
   7-phospho-2-dehydro-3-deoxy-D-arabino-heptonic acid -> 3-dehydroquinate + phosphate  (cytoplasm)
   Genes: ARO1 [YDR127W]
   Evidence: PMID 6355828

4. 3-dehydroquinate dehydratase, EC 1.1.1.25, 2.5.1.19, 2.7.1.71, 4.2.1.10, 4.2.3.4
   3-dehydroquinate -> 3-dehydroshikimate + H2O  (cytoplasm)
   Genes: ARO1 [YDR127W]

5. shikimate dehydrogenase, EC 1.1.1.25, 2.5.1.19, 2.7.1.71, 4.2.1.10, 4.2.3.4
   3-dehydroshikimate + H+ + NADPH -> NADP(+) + shikimate  (cytoplasm)
   Genes: ARO1 [YDR127W]
   Evidence: PMID 6355828

6. prephenate dehydrogenase (NADP), EC 1.3.1.13
   NADP(+) + prephenate -> 3-(4-hydroxyphenyl)pyruvate + carbon dioxide + NADPH  (cytoplasm)
   Genes: TYR1 [YBR166C]
   Evidence: PMID 2697638

7. shikimate kinase, EC 1.1.1.25, 2.5.1.19, 2.7.1.71, 4.2.1.10, 4.2.3.4
   ATP + shikimate -> 3-phosphoshikimic acid + ADP + H+  (cytoplasm)
   Genes: ARO1 [YDR127W]
   Evidence: PMID 6355828

8. 3-phosphoshikimate 1-carboxyvinyltransferase, EC 1.1.1.25, 2.5.1.19, 2.7.1.71, 4.2.1.10, 4.2.3.4
   3-phosphoshikimic acid + phosphoenolpyruvate -> 5-O-(1-carboxyvinyl)-3-phosphoshikimic acid + phosphate  (cytoplasm)
   Genes: ARO1 [YDR127W]
   Evidence: PMID 6355828

9. chorismate synthase, EC 4.2.3.5
   5-O-(1-carboxyvinyl)-3-phosphoshikimic acid -> chorismate + phosphate  (cytoplasm)
   Genes: ARO2 [YGL148W]
   Evidence: PMID 8971708

10. anthranilate synthase, EC 4.1.3.27
   chorismate + L-glutamine -> anthranilate + H+ + L-glutamate + pyruvate  (cytoplasm)
   Genes: TRP2 [YER090W] and TRP3 [YKL211C]
   Evidence: PMID 8001582

11. anthranilate phosphoribosyltransferase, EC 2.4.2.18
   anthranilate + PRPP -> diphosphate + N-(5-phospho-beta-D-ribosyl)anthranilate  (cytoplasm)
   Genes: TRP4 [YDR354W]

12. phosphoribosylanthranilate isomerase, EC 5.3.1.24
   N-(5-phospho-beta-D-ribosyl)anthranilate -> 1-(2-carboxyphenylamino)-1-deoxy-D-ribulose 5-phosphate  (cytoplasm)
   Genes: TRP1 [YDR007W]
   Evidence: PMID 348687

13. indole-3-glycerol-phosphate synthase, EC 4.1.1.48, 4.1.3.27
   1-(2-carboxyphenylamino)-1-deoxy-D-ribulose 5-phosphate + H+ -> 1-C-(indol-3-yl)glycerol 3-phosphate + carbon dioxide + H2O  (cytoplasm)
   Genes: TRP3 [YKL211C]
   Evidence: PMID 6323449

14. tryptophan synthase (indoleglycerol phosphate), EC 4.2.1.20
   1-C-(indol-3-yl)glycerol 3-phosphate + L-serine -> glyceraldehyde 3-phosphate + H2O + L-tryptophan  (cytoplasm)
   Genes: TRP5 [YGL026C]
   Evidence: PMID 6342605

15. tryptophan transaminase, EC 2.6.1.39, 2.6.1.57
   2-oxoglutarate + L-tryptophan -> indole-3-pyruvate + L-glutamate  (cytoplasm)
   Genes: ARO8 [YGL202W]
   Evidence: PMID 9491082, 9491083

16. phenylalanine transaminase, EC 2.6.1.39, 2.6.1.57
   2-oxoglutarate + L-phenylalanine <-> keto-phenylpyruvate + L-glutamate  (cytoplasm)
   Genes: ARO8 [YGL202W]
   Evidence: PMID 9491082, 9491083
   Note: MetaNetX ID curated (PR #220)

17. chorismate mutase, EC 5.4.99.5
   chorismate -> prephenate  (cytoplasm)
   Genes: ARO7 [YPR060C]
   Evidence: PMID 3027508

18. prephenate dehydratase, EC 4.2.1.51
   H+ + prephenate -> carbon dioxide + H2O + keto-phenylpyruvate  (cytoplasm)
   Genes: PHA2 [YNL316C]
   Evidence: PMID 7502583
   Note: MetaNetX ID curated (PR #220)

Genes: ARO3, ARO4, ARO1, TRP4, TRP2, TRP3, ARO7, ARO2, ARO8, TRP1, PHA2, TYR1, TRP5